Cell wall biosynthesis in Escherichia coli EPECa14
Subsystem of AGORA2 Escherichia coli EPECa14, a genome-scale metabolic model of Escherichia coli EPECa14, version 2.01. It holds 39 reactions and 37 genes.

1. R07384
   CMP + 2 H+ + Plasmenylethanolamine <=> 1-Alkenyl-2-acylglycerol + CDP-ethanolamine(1-)  (cytosol)
   Genes: ECEPECA14_RS23675 or WP_000964126.1
   MetaNetX MNXR17268

2. Ethanolamine ammonia-lyase, EC 4.3.1.7
   Ethanolamine => Acetaldehyde + Ammonium  (cytosol)
   Genes: (ECEPECA14_RS17560 or WP_000769961.1) or (ECEPECA14_RS17565 or WP_000372364.1) or (WP_000423729.1 or ECEPECA14_RS04325)
   Rhea 15316; KEGG R00749; MetaNetX MNXR97968

3. Ethanolamine phosphorylase, EC 4.99.1.-
   Ethanolamine + phosphate => (2-Aminoethyl)phosphonate + Hydrogen peroxide  (cytosol)
   Genes: ECEPECA14_RS08740
   MetaNetX MNXR15609

4. glucosamine-1-phosphate N-acetyltransferase, EC 2.3.1.157
   Acetyl-CoA + D-Glucosamine 1-phosphate => N-Acetyl-D-glucosamine 1-phosphate + CoA + H+  (cytosol)
   Genes: 670893.4.2724_5_4.peg
   MetaNetX MNXR2417

5. glutamine synthetase (uaaAgld), EC 6.3.1.2
   ATP + Ammonium + Undecaprenyl-diphospho-N-acetylmuramoyl-(N-acetylglucosamine)-L-alanyl-D-glutamyl-L-lysyl-D-alanyl-D-alanine => ADP + H+ + phosphate + Undecaprenyl-diphospho-N-acetylmuramoyl-(N-acetylglucosamine)-L-alanyl-D-glutaminyl-L-lysyl-D-alanyl-D-alanine  (cytosol)
   Genes: ECEPECA14_RS12560
   MetaNetX MNXR83019

6. 3-hydroxybutyryl-CoA dehydrogenase, EC 1.1.1.157
   3-hydroxyadipyl-CoA + NAD+ => 2 H+ + NADH + 3-Oxoadipyl-CoA  (cytosol)

7. Hexadecanoyl(palmitoyl)-glycerol-3-phosphate O-acyltransferase
   Glycerol 3-phosphate + fa6coa,Iso-C16:0 CoA Isohexadecanoyl-CoA <=> 1-hexadecanoyl-sn-glycerol 3-phosphate + CoA  (cytosol)
   Genes: (WP_001272796.1 or ECEPECA14_RS14650) or (ECEPECA14_RS19600 and ECEPECA14_RS10150)
   MetaNetX MNXR80496

8. phosphoglucosamine mutase, EC 5.4.2.10
   D-Glucosamine 1-phosphate <=> D-Glucosamine 6-phosphate  (cytosol)
   Genes: 670893.4.3546_3.peg
   MetaNetX MNXR4183

9. Stearoyl-glycerol-3-phosphate O-acyltransferase
   Glycerol 3-phosphate + Stearoyl-CoA (n-C18:0CoA) => 1-octadecanoyl-sn-glycerol 3-phosphate + CoA  (cytosol)
   Genes: (WP_001272796.1 or ECEPECA14_RS14650) or (ECEPECA14_RS19600 and ECEPECA14_RS10150)
   MetaNetX MNXR92341

10. Tetradecanoyl-CoA(myristoyl)-glycerol-3-phosphate O-acyltransferase
   Glycerol 3-phosphate + Tetradecanoyl-CoA (n-C14:0CoA) <=> 1-tetradecanoyl-sn-glycerol 3-phosphate + CoA  (cytosol)
   Genes: (ECEPECA14_RS14650 or WP_001272796.1) or (ECEPECA14_RS19600 and ECEPECA14_RS10150)
   MetaNetX MNXR28660

11. dTDP-4-amino-4,6-dideoxy-D-glucose transaminase, EC 2.6.1.59
   dTDP-4-dehydro-6-deoxy-alpha-D-glucose(2-) + L-glutamate => 2-Oxoglutarate + dTDP-4-amino-4,6-dideoxy-D-galactose  (cytosol)
   Genes: ECEPECA14_RS12970
   MetaNetX MNXR76035

12. dTDP-4-amino-4,6-dideoxy-D-glucose acetyltransferase, EC 2.3.1.210
   Acetyl-CoA + dTDP-4-amino-4,6-dideoxy-D-galactose => CoA + dTDP-4-acetamido-4,6-dideoxy-D-galactose + H+  (cytosol)
   Genes: ECEPECA14_RS12975
   MetaNetX MNXR94268

13. DTDP-4-Dehydrorhamnose 3, 5-Epimerase, EC 5.1.3.13
   dTDP-4-dehydro-6-deoxy-alpha-D-glucose(2-) => dTDP-4-dehydro-6-deoxy-L-mannose(2-)  (cytosol)
   MetaNetX MNXR74752

14. myristoyl-lipoteichoic acid synthesis (n=24), linked, N-acetylglucosamine substituted, EC 2.7.8.-
   Myristoyllipoteichoic acid (n=24), linked, unsubstituted + 24 UDP-N-acetyl-alpha-D-glucosamine(2-) <=> 24 H+ + Myristoyllipoteichoic acid (n=24), linked, N-acetyl-D-glucosamine + 24 UDP  (cytosol)
   Genes: ECEPECA14_RS13005
   MetaNetX MNXR67455

15. palmitoyl-lipoteichoic acid synthesis (n=24), linked, N-acetylglucosamine substituted, EC 2.7.8.-
   Palmitoyllipoteichoic acid (n=24), linked, unsubstituted + 24 UDP-N-acetyl-alpha-D-glucosamine(2-) <=> 24 H+ + Palmitoyllipoteichoic acid (n=24), linked, N-acetyl-D-glucosamine + 24 UDP  (cytosol)
   Genes: ECEPECA14_RS13005
   MetaNetX MNXR67454

16. stearoyl-lipoteichoic acid synthesis (n=24), linked, N-acetylglucosamine substituted, EC 2.7.8.-
   Stearoyllipoteichoic acid (n=24), linked, unsubstituted + 24 UDP-N-acetyl-alpha-D-glucosamine(2-) <=> 24 H+ + Stearoyllipoteichoic acid (n=24), linked, N-acetyl-D-glucosamine + 24 UDP  (cytosol)
   Genes: ECEPECA14_RS13005
   MetaNetX MNXR67456

17. anteisopentadecanoyl-lipoteichoic acid synthesis (n=24), linked, N-acetylglucosamine substituted, EC 2.7.8.-
   Anteisopentadecanoyllipoteichoic acid (n=24), linked, unsubstituted + 24 UDP-N-acetyl-alpha-D-glucosamine(2-) <=> Anteisopentadecanoyllipoteichoic acid (n=24), linked, N-acetyl-D-glucosamine + 24 H+ + 24 UDP  (cytosol)
   Genes: ECEPECA14_RS13005
   MetaNetX MNXR67461

18. anteisoheptadecanoyl-lipoteichoic acid synthesis (n=24), linked, N-acetylglucosamine substituted, EC 2.7.8.-
   Anteisoheptadecanoyllipoteichoic acid (n=24), linked, unsubstituted + 24 UDP-N-acetyl-alpha-D-glucosamine(2-) <=> Anteisoheptadecanoyllipoteichoic acid (n=24), linked, N-acetyl-D-glucosamine + 24 H+ + 24 UDP  (cytosol)
   Genes: ECEPECA14_RS13005
   MetaNetX MNXR67458

19. isotetradecanoyl-lipoteichoic acid synthesis (n=24), linked, N-acetylglucosamine substituted, EC 2.7.8.-
   Isotetradecanoyllipoteichoic acid (n=24), linked, unsubstituted + 24 UDP-N-acetyl-alpha-D-glucosamine(2-) <=> 24 H+ + Isotetradecanoyllipoteichoic acid (n=24), linked, N-acetyl-D-glucosamine + 24 UDP  (cytosol)
   Genes: ECEPECA14_RS13005
   MetaNetX MNXR67459

20. isopentadecanoyl-lipoteichoic acid synthesis (n=24), linked, N-acetylglucosamine substituted, EC 2.7.8.-
   Isopentadecanoyllipoteichoic acid (n=24), linked, unsubstituted + 24 UDP-N-acetyl-alpha-D-glucosamine(2-) <=> 24 H+ + Isopentadecanoyllipoteichoic acid (n=24), linked, N-acetyl-D-glucosamine + 24 UDP  (cytosol)
   Genes: ECEPECA14_RS13005
   MetaNetX MNXR67460

21. isohexadecanoyl-lipoteichoic acid synthesis (n=24), linked, N-acetylglucosamine substituted, EC 2.7.8.-
   Isohexadecanoyllipoteichoic acid (n=24), linked, unsubstituted + 24 UDP-N-acetyl-alpha-D-glucosamine(2-) <=> 24 H+ + Isohexadecanoyllipoteichoic acid (n=24), linked, N-acetyl-D-glucosamine + 24 UDP  (cytosol)
   Genes: ECEPECA14_RS13005
   MetaNetX MNXR67462

22. isoheptadecanoyl-lipoteichoic acid synthesis (n=24), linked, N-acetylglucosamine substituted, EC 2.7.8.-
   Isoheptadecanoyllipoteichoic acid (n=24), linked, unsubstituted + 24 UDP-N-acetyl-alpha-D-glucosamine(2-) <=> 24 H+ + Isoheptadecanoyllipoteichoic acid (n=24), linked, N-acetyl-D-glucosamine + 24 UDP  (cytosol)
   Genes: ECEPECA14_RS13005
   MetaNetX MNXR67457

23. UDP-N-acetylenolpyruvoylglucosamine reductase, EC 1.1.1.158
   H+ + NADPH + UDP-N-acetyl-3-O-(1-carboxyvinyl)-D-glucosamine => NADP+ + UDP-N-acetylmuramate  (cytosol)
   Genes: ECEPECA14_RS14270 or WP_001016695.1
   MetaNetX MNXR55988

24. UDP-N-acetylmuramoyl-L-alanine synthetase, EC 6.3.2.8
   L-alanine + ATP + UDP-N-acetylmuramate => ADP + H+ + phosphate + UDP-N-acetylmuramoyl-L-alanine  (cytosol)
   Genes: ECEPECA14_RS23695 or (WP_000044868.1 or WP_000919226.1)
   MetaNetX MNXR55986

25. UDP-N-acetylmuramoyl-L-alanyl-D-glutamate synthetase, EC 6.3.2.9
   ATP + D-Glutamate + UDP-N-acetylmuramoyl-L-alanine => ADP + H+ + phosphate + UDP-N-acetylmuramoyl-L-alanyl-D-glutamate  (cytosol)
   Genes: ECEPECA14_RS23680
   MetaNetX MNXR5205

26. UDP-N-acetylmuramoyl-L-alanyl-D-glutamate:L-lysine ligase
   ATP + L-lysine + UDP-N-acetylmuramoyl-L-alanyl-D-glutamate <=> ADP + H+ + phosphate + UDP-N-acetylmuramoyl-L-alanyl-alpha-D-glutamyl-L-lysine  (cytosol)
   Genes: WP_000192748.1 or ECEPECA14_RS10795

27. UDP-N-acetylmuramoyl-L-alanyl-D-glutamyl-meso-2,6-diaminopimelate synthetase, EC 6.3.2.13
   meso-2,6-Diaminoheptanedioate + ATP + UDP-N-acetylmuramoyl-L-alanyl-D-glutamate => ADP + H+ + phosphate + UDP-N-acetylmuramoyl-L-alanyl-D-gamma-glutamyl-meso-2,6-diaminopimelate  (cytosol)
   Genes: ECEPECA14_RS23665
   MetaNetX MNXR5186

28. UDP-N-acetylmuramoyl-L-alanyl-D-glutamyl-meso-2,6-diaminopimeloyl-D-alanyl-D-alanine synthetase, EC 6.3.2.15
   D-Alanyl-D-alanine + ATP + UDP-N-acetylmuramoyl-L-alanyl-D-gamma-glutamyl-meso-2,6-diaminopimelate => ADP + H+ + phosphate + UDP-N-acetylmuramoyl-L-alanyl-D-glutamyl-meso-2,6-diaminopimeloyl-D-alanyl-D-alanine  (cytosol)
   MetaNetX MNXR5251

29. phospho-N-acetylmuramoyl-pentapeptide-transferase (meso-2,6-diaminopimelate), EC 2.7.8.13
   Undecaprenyl phosphate + UDP-N-acetylmuramoyl-L-alanyl-D-glutamyl-meso-2,6-diaminopimeloyl-D-alanyl-D-alanine => Undecaprenyl-diphospho-N-acetylmuramoyl-L-alanyl-D-glutamyl-meso-2,6-diaminopimeloyl-D-alanyl-D-alanine + UMP  (cytosol)
   Genes: WP_000964126.1 or ECEPECA14_RS23675
   MetaNetX MNXR4101

30. UDP-N-acetylglucosamine-N-acetylmuramyl-(pentapeptide)pyrophosphoryl-undecaprenol N-acetylglucosamine transferase, EC 2.4.1.227
   UDP-N-acetyl-alpha-D-glucosamine(2-) + Undecaprenyl-diphospho-N-acetylmuramoyl-L-alanyl-D-glutamyl-meso-2,6-diaminopimeloyl-D-alanyl-D-alanine => H+ + Undecaprenyl-diphospho-N-acetylmuramoyl-(N-acetylglucosamine)-L-ala-D-glu-meso-2,6-diaminopimeloyl-D-ala-D-ala + UDP  (cytosol)
   Genes: WP_000016559.1 or ECEPECA14_RS23690
   MetaNetX MNXR55985

31. glutamine synthetase (uaagmda), EC 6.3.1.2
   ATP + Ammonium + Undecaprenyl-diphospho-N-acetylmuramoyl-(N-acetylglucosamine)-L-ala-D-glu-meso-2,6-diaminopimeloyl-D-ala-D-ala => ADP + H+ + phosphate + Undecaprenyl-diphospho-N-acetylmuramoyl-(N-acetylglucosamine)-L-alanyl-D-glutaminyl-meso-2,6-diaminopimeloyl-D-alanyl-D-alanine  (cytosol)
   Genes: ECEPECA14_RS12560
   MetaNetX MNXR83021

32. Peptidoglycan subunit synthesis
   Peptidoglycan polymer (n-1 subunits) + H+ + Undecaprenyl-diphospho-N-acetylmuramoyl-(N-acetylglucosamine)-L-ala-D-glu-meso-2,6-diaminopimeloyl-D-ala-D-ala => Peptidoglycan polymer (n subunits) + CO2 + Undecaprenyl diphosphate  (cytosol)
   Genes: ECEPECA14_RS08615 or ECEPECA14_RS23965
   MetaNetX MNXR67415

33. undecaprenyl-diphosphatase, EC 3.6.1.27
   H2O + Undecaprenyl diphosphate => H+ + phosphate + Undecaprenyl phosphate  (cytosol)
   Genes: ECEPECA14_RS10160 or WP_001305111.1 or WP_000892317.1
   MetaNetX MNXR55989

34. UDP-N-acetylglucosamine:undecaprenylphosphate N-acetylglucosamine -1-phosphate transferase, EC 2.7.8.33
   UDP-N-acetyl-alpha-D-glucosamine(2-) + Undecaprenyl phosphate => UMP + Undecaprenyl diphospho N-acetyl-glucosamine  (cytosol)
   Genes: ECEPECA14_RS13005
   MetaNetX MNXR81467

35. phospho-N-acetylmuramoyl-pentapeptide-transferase (gamma-glutamate), EC 2.7.8.13
   UDP-N-acetylmuramoyl-L-alanyl-gamma-D-glutamyl-L-lysyl-D-alanyl-D-alanine + Undecaprenyl phosphate => Undecaprenyl-diphospho-N-acetylmuramoyl-L-alanyl-gamma-D-glutamyl-L-lysyl-D-alanyl-D-alanine + UMP  (cytosol)
   Genes: ECEPECA14_RS23675 or WP_000964126.1
   MetaNetX MNXR55822

36. UDP-N-acetylglucosamine-N-acetylmuramyl-(pentapeptide)pyrophosphoryl-undecaprenol N-acetylglucosamine transferase, EC 2.4.1.227
   Undecaprenyl-diphospho-N-acetylmuramoyl-L-alanyl-gamma-D-glutamyl-L-lysyl-D-alanyl-D-alanine + UDP-N-acetyl-alpha-D-glucosamine(2-) => H+ + Undecaprenyl-diphospho-N-acetylmuramoyl-(N-acetylglucosamine)-L-alanyl-gamma-D-glutamyl-L-lysyl-D-alanyl-D-alanine + UDP  (cytosol)
   Genes: ECEPECA14_RS23690 or WP_000016559.1
   MetaNetX MNXR55984

37. glutamine synthetase (uaaGgla), EC 6.3.1.2
   ATP + Ammonium + Undecaprenyl-diphospho-N-acetylmuramoyl-(N-acetylglucosamine)-L-alanyl-gamma-D-glutamyl-L-lysyl-D-alanyl-D-alanine => ADP + H+ + phosphate + Undecaprenyl-diphospho-N-acetylmuramoyl-(N-acetylglucosamine)-L-alanyl-D-isoglutaminyl-L-lysyl-D-alanyl-D-alanine  (cytosol)
   Genes: ECEPECA14_RS12560
   MetaNetX MNXR83020

38. Undecaprenyl diphosphate synthase, EC 2.5.1.31
   Farnesyl diphosphate + 8 Isopentenyl diphosphate => 8 Diphosphate + Undecaprenyl diphosphate  (cytosol)
   Genes: ECEPECA14_RS24085
   MetaNetX MNXR55990

39. URFGTT, EC 2.1.1.-
   2-Octaprenyl-6-methoxy-1,4-benzoquinone + S-Adenosyl-L-methionine => 2-Octaprenyl-3-methyl-6-methoxy-1,4-benzoquinone + S-Adenosyl-L-homocysteine + H+  (cytosol)
   Genes: 670893.4.2822_13.peg
   MetaNetX MNXR56039